One subsystem of iCN718 strain model 470.1866, a genome-scale metabolic model of Acinetobacter baumannii strain 470.1866: 14 reactions and 15 genes.

1. Glutamine phosphoribosyldiphosphate amidotransferase, EC 2.4.2.14
   L-Glutamine + H2O + 5-Phospho-alpha-D-ribose 1-diphosphate → L-Glutamate + Diphosphate + 5-Phospho-beta-D-ribosylamine  (cytosol)
   Genes: ABAYE1280

2. Phosphoribosylamine---glycine ligase, EC 6.3.4.13
   ATP C10H12N5O13P3 + Glycine + 5-Phospho-beta-D-ribosylamine ⇌ ADP C10H12N5O10P2 + N1-(5-Phospho-D-ribosyl)glycinamide + 2 H+ + Phosphate  (cytosol)
   Genes: ABAYE1366

3. Phosphoribosylglycinamide formyltransferase, EC 2.1.2.2
   10-Formyltetrahydrofolate + N1-(5-Phospho-D-ribosyl)glycinamide → N2-Formyl-N1-(5-phospho-D-ribosyl)glycinamide + H+ + 5,6,7,8-Tetrahydrofolate  (cytosol)
   Genes: ABAYE0888 or ABAYE2179

4. Phosphoribosylformylglycinamidine synthase, EC 6.3.5.3
   ATP C10H12N5O13P3 + N2-Formyl-N1-(5-phospho-D-ribosyl)glycinamide + L-Glutamine + H2O → ADP C10H12N5O10P2 + 2-(Formamido)-N1-(5-phospho-D-ribosyl)acetamidine + L-Glutamate + H+ + Phosphate  (cytosol)
   Genes: ABAYE0912

5. Phosphoribosylformylglycinamidine cyclo-ligase, EC 6.3.3.1
   ATP C10H12N5O13P3 + 2-(Formamido)-N1-(5-phospho-D-ribosyl)acetamidine → ADP C10H12N5O10P2 + 5-amino-1-(5-phospho-D-ribosyl)imidazole + Phosphate  (cytosol)
   Genes: ABAYE0889

6. Phosphoribosylaminoimidazole carboxylase  ATP dependent
   5-amino-1-(5-phospho-D-ribosyl)imidazole + ATP C10H12N5O13P3 + CO2 + H2O → 5-amino-1-(5-phospho-D-ribosyl)imidazole-4-carboxylate + ADP C10H12N5O10P2 + 2 H+ + Phosphate  (cytosol)
   Genes: ABAYE3871 and ABAYE3872

7. Phosphoribosylaminoimidazolesuccinocarboxamide synthase, EC 6.3.2.6
   5-amino-1-(5-phospho-D-ribosyl)imidazole-4-carboxylate + L-Aspartate + ATP C10H12N5O13P3 ⇌ (S)-2-[5-Amino-1-(5-phospho-D-ribosyl)imidazole-4-carboxamido]succinate + ADP C10H12N5O10P2 + H+ + Phosphate  (cytosol)
   Genes: ABAYE0056

8. Adenylosuccinate lyase, EC 4.3.2.2
   (S)-2-[5-Amino-1-(5-phospho-D-ribosyl)imidazole-4-carboxamido]succinate ⇌ 5-Amino-1-(5-Phospho-D-ribosyl)imidazole-4-carboxamide + Fumarate  (cytosol)
   Genes: ABAYE1039

9. Phosphoribosylaminoimidazolecarboxamide formyltransferase, EC 2.1.2.3
   10-Formyltetrahydrofolate + 5-Amino-1-(5-Phospho-D-ribosyl)imidazole-4-carboxamide ⇌ 5-Formamido-1-(5-phospho-D-ribosyl)imidazole-4-carboxamide + 5,6,7,8-Tetrahydrofolate  (cytosol)
   Genes: ABAYE1367

10. IMP cyclohydrolase, EC 2.1.2.3, 3.5.4.10
   H2O + IMP ⇌ 5-Formamido-1-(5-phospho-D-ribosyl)imidazole-4-carboxamide  (cytosol)
   Genes: ABAYE1367

11. Adenylsuccinate lyase, EC 4.3.2.2
   N6-(1,2-Dicarboxyethyl)-AMP ⇌ AMP C10H12N5O7P + Fumarate  (cytosol)
   Genes: ABAYE1039

12. Adenylosuccinate synthase, EC 6.3.4.4
   L-Aspartate + GTP C10H12N5O14P3 + IMP → N6-(1,2-Dicarboxyethyl)-AMP + GDP C10H12N5O11P2 + 2 H+ + Phosphate  (cytosol)
   Genes: ABAYE2592

13. IMP dehydrogenase, EC 1.1.1.205
   H2O + IMP + NAD+ → H+ + NADH + Xanthosine 5'-phosphate  (cytosol)
   Genes: ABAYE0166

14. GMP synthase, EC 6.3.5.2
   ATP C10H12N5O13P3 + L-Glutamine + H2O + Xanthosine 5'-phosphate → AMP C10H12N5O7P + L-Glutamate + GMP C10H12N5O8P + 2 H+ + Diphosphate  (cytosol)
   Genes: ABAYE1456 or ABAYE3740

Genes: ABAYE1280, ABAYE1366, ABAYE0888, ABAYE2179, ABAYE0912, ABAYE0889, ABAYE3871, ABAYE3872, ABAYE0056, ABAYE1039, ABAYE1367, ABAYE2592, ABAYE0166, ABAYE1456, ABAYE3740

Subsystem: Purine metabolism (De novo)